v4.1.2 (Halion1/dFBA-Y.lipo): Tyrosine metabolism
Organism: Yarrowia lipolytica
33 reactions and 18 genes.

- acetaldehyde + H+ + NADH → ethanol + NAD in the mitochondrion. mitochondrial alcohol dehydrogenase (EC 1.1.1.1), encoded by YALI0A15147g or YALI0A16379g or YALI0D25630g or YALI0E07766g or YALI0E17787g. PMID 12499363. Reaction included due to orthology with S. cerevisiae gene, added by getModelFromHomology
- 2-methylbutanal + H+ + NADH → 2-methylbutanol + NAD in the cytoplasm. aldehyde dehydrogenase (2-methylbutanol, NAD) (EC 1.1.1.-, 1.1.1.1, 1.1.1.284), encoded by YALI0A15147g or YALI0A16379g or YALI0D25630g or YALI0E07766g or YALI0E17787g or YALI0F09603g. PMID 12702265. Reaction included due to orthology with S. cerevisiae gene, added by getModelFromHomology
- 2-methylbutanal + H+ + NADH → 2-methylbutanol + NAD in the mitochondrion. aldehyde dehydrogenase (2-methylbutanol, NAD) (EC 1.1.1.1), encoded by YALI0A15147g or YALI0A16379g or YALI0D25630g or YALI0E07766g or YALI0E17787g. PMID 12499363. Reaction included due to orthology with S. cerevisiae gene, added by getModelFromHomology
- H+ + NADH + phenylacetaldehyde → 2-phenylethanol + NAD in the cytoplasm. aldehyde dehydrogenase (2-phenylethanol, NAD) (EC 1.1.1.-, 1.1.1.1, 1.1.1.284), encoded by YALI0A15147g or YALI0A16379g or YALI0D25630g or YALI0E07766g or YALI0E17787g or YALI0F09603g. PMID 12702265. Reaction included due to orthology with S. cerevisiae gene, added by getModelFromHomology
- H+ + NADH + phenylacetaldehyde → 2-phenylethanol + NAD in the mitochondrion. aldehyde dehydrogenase (2-phenylethanol, NAD) (EC 1.1.1.1), encoded by YALI0A15147g or YALI0A16379g or YALI0D25630g or YALI0E07766g or YALI0E17787g. PMID 12499363. Reaction included due to orthology with S. cerevisiae gene, added by getModelFromHomology
- H2O + NAD + 3-aminopropanal → beta-alanine + 2 H+ + NADH in the cytoplasm. aldehyde dehydrogenase (3-aminopropanal, NAD) (EC 1.2.1.3), encoded by YALI0C03025g or YALI0D07942g or YALI0E00264g or YALI0F04444g. PMID 12586697. Reaction included due to bidirectional BLAST with S. cerevisiae gene, added by getModelFromHomology
- 3-methylbutanal + H+ + NADH → isoamylol + NAD in the cytoplasm. aldehyde dehydrogenase (isoamyl alcohol, NAD) (EC 1.1.1.-, 1.1.1.1, 1.1.1.284), encoded by YALI0A15147g or YALI0A16379g or YALI0D25630g or YALI0E07766g or YALI0E17787g or YALI0F09603g. PMID 12702265. Reaction included due to orthology with S. cerevisiae gene, added by getModelFromHomology
- 3-methylbutanal + H+ + NADH → isoamylol + NAD in the mitochondrion. aldehyde dehydrogenase (isoamyl alcohol, NAD) (EC 1.1.1.1), encoded by YALI0A15147g or YALI0A16379g or YALI0D25630g or YALI0E07766g or YALI0E17787g. PMID 12499363. Reaction included due to orthology with S. cerevisiae gene, added by getModelFromHomology
- H+ + isobutyraldehyde + NADH → isobutanol + NAD in the cytoplasm. aldehyde dehydrogenase (isobutyl alcohol, NAD) (EC 1.1.1.-, 1.1.1.1, 1.1.1.284), encoded by YALI0A15147g or YALI0A16379g or YALI0D25630g or YALI0E07766g or YALI0E17787g or YALI0F09603g. PMID 12702265. Reaction included due to orthology with S. cerevisiae gene, added by getModelFromHomology
- H+ + isobutyraldehyde + NADH → isobutanol + NAD in the mitochondrion. aldehyde dehydrogenase (isobutyl alcohol, NAD) (EC 1.1.1.1), encoded by YALI0A15147g or YALI0A16379g or YALI0D25630g or YALI0E07766g or YALI0E17787g. PMID 12499363. Reaction included due to orthology with S. cerevisiae gene, added by getModelFromHomology
- H2O + NAD + phenylacetaldehyde → 2 H+ + NADH + phenylacetic acid in the cytoplasm. aldehyde dehydrogenase (phenylacetaldehyde, NAD) (EC 1.2.1.3), encoded by YALI0C03025g or YALI0D07942g or YALI0E00264g or YALI0F04444g. PMID 8801420. Reaction included due to bidirectional BLAST with S. cerevisiae gene, added by getModelFromHomology
- H+ + indol-3-ylacetaldehyde + NADH → NAD + tryptophol in the cytoplasm. aldehyde dehydrogenase (tryptophol, NAD) (EC 1.1.1.-, 1.1.1.1, 1.1.1.284), encoded by YALI0A15147g or YALI0A16379g or YALI0D25630g or YALI0E07766g or YALI0E17787g or YALI0F09603g. PMID 12702265. Reaction included due to orthology with S. cerevisiae gene, added by getModelFromHomology
- H+ + indol-3-ylacetaldehyde + NADH → NAD + tryptophol in the mitochondrion. aldehyde dehydrogenase (tryptophol, NAD) (EC 1.1.1.1), encoded by YALI0A15147g or YALI0A16379g or YALI0D25630g or YALI0E07766g or YALI0E17787g. PMID 12499363. Reaction included due to orthology with S. cerevisiae gene, added by getModelFromHomology
- formaldehyde + glutathione + NAD → H+ + NADH + S-formylglutathione in the cytoplasm. formaldehyde dehydrogenase (EC 1.1.1.-, 1.1.1.1, 1.1.1.284), encoded by YALI0F09603g. Reaction included due to orthology and bidirectional BLAST with S. cerevisiae gene, added by getModelFromHomology
- H2O + NADP(+) + succinic semialdehyde → 2 H+ + NADPH + succinate in the cytoplasm. succinate-semialdehyde dehydrogenase (NADP) (EC 1.2.1.16), encoded by YALI0F26191g. PMID 11031268. Reaction included due to bidirectional BLAST with S. cerevisiae gene, added by getModelFromHomology
- 2-oxoadipic acid + L-glutamate ⇌ 2-oxoglutarate + L-2-aminoadipate in the cytoplasm. 2-aminoadipate transaminase (EC 2.6.1.39, 2.6.1.57, 2.6.1.7), encoded by YALI0E08360g or YALI0E20977g or YALI0E28787g. PMID 10714900, 19342587. Reaction included due to orthology and bidirectional BLAST with S. cerevisiae gene, added by getModelFromHomology
- 2-oxoglutarate + L-aspartate ⇌ L-glutamate + oxaloacetate in the cytoplasm. aspartate transaminase (EC 2.6.1.1), encoded by YALI0B02178g or YALI0F29337g. PMID 1859361. Reaction included due to bidirectional BLAST with S. cerevisiae gene, added by getModelFromHomology
- 3-(imidazol-4-yl)-2-oxopropyl dihydrogen phosphate + L-glutamate → 2-oxoglutarate + L-histidinol phosphate in the cytoplasm. histidinol-phosphate transaminase (EC 2.6.1.9), encoded by YALI0E01254g. Reaction included due to orthology and bidirectional BLAST with S. cerevisiae gene, added by getModelFromHomology
- 2-oxoglutarate + erythro-4-hydroxy-L-glutamic acid → L-glutamate + 4-hydroxy-2-oxoglutarate in the cytoplasm. L-erythro-4-hydroxyglutamate:2-oxoglutarate aminotransferase (EC 2.6.1.1), encoded by YALI0B02178g or YALI0F29337g. Reaction included due to bidirectional BLAST with S. cerevisiae gene, added by getModelFromHomology
- 2-oxoglutarate + L-phenylalanine ⇌ keto-phenylpyruvate + L-glutamate in the cytoplasm. phenylalanine transaminase (EC 2.6.1.39, 2.6.1.57), encoded by YALI0E20977g. PMID 9491082, 9491083. Reaction included due to orthology and bidirectional BLAST with S. cerevisiae gene, added by getModelFromHomology
- L-phenylalanine + pyruvate ⇌ keto-phenylpyruvate + L-alanine in the cytoplasm. phenylalanine transaminase (EC 2.6.1.57, 2.6.1.7), encoded by YALI0C05258g. PMID 9491082, 9491083. Reaction included due to orthology with S. cerevisiae gene, added by getModelFromHomology
- keto-phenylpyruvate + L-tryptophan → indole-3-pyruvate + L-phenylalanine in the cytoplasm. tryptophan transaminase (EC 2.6.1.57, 2.6.1.7), encoded by YALI0C05258g. PMID 9491082, 9491083. Reaction included due to orthology with S. cerevisiae gene, added by getModelFromHomology
- 3-(4-hydroxyphenyl)pyruvate + L-alanine ⇌ L-tyrosine + pyruvate in the cytoplasm. tyrosine transaminase (EC 2.6.1.57, 2.6.1.7), encoded by YALI0C05258g. PMID 9491082, 9491083. Reaction included due to orthology with S. cerevisiae gene, added by getModelFromHomology
- 3-(4-hydroxyphenyl)pyruvate + L-glutamate ⇌ 2-oxoglutarate + L-tyrosine in the cytoplasm. tyrosine transaminase (EC 2.6.1.39, 2.6.1.57), encoded by YALI0E20977g. PMID 9491082, 9491083. Reaction included due to orthology and bidirectional BLAST with S. cerevisiae gene, added by getModelFromHomology
- 2-oxoglutarate + L-tryptophan → indole-3-pyruvate + L-glutamate in the cytoplasm. tryptophan transaminase (EC 2.6.1.39, 2.6.1.57), encoded by YALI0E20977g. PMID 9491082, 9491083. Reaction included due to orthology and bidirectional BLAST with S. cerevisiae gene, added by getModelFromHomology
- ethanol + NAD → acetaldehyde + H+ + NADH in the cytoplasm. alcohol dehydrogenase (ethanol to acetaldehyde) (EC 1.1.1.1), encoded by YALI0A15147g or YALI0A16379g or YALI0D25630g or YALI0E07766g or YALI0E17787g. PMID 12702265. Reaction included due to orthology with S. cerevisiae gene, added by getModelFromHomology
- acetaldehyde + H+ + NADH → ethanol + NAD in the cytoplasm. alcohol dehydrogenase, (acetaldehyde to ethanol) (EC 1.1.1.1), encoded by YALI0A15147g or YALI0A16379g or YALI0D25630g or YALI0E07766g or YALI0E17787g. PMID 12499363.
- acetaldehyde + H2O + NAD → acetate + H+ + NADH in the cytoplasm. acetaldehyde dehydrogenase (EC 1.2.1.3), encoded by YALI0C03025g or YALI0D07942g or YALI0E00264g or YALI0F04444g. Reaction included due to bidirectional BLAST with S. cerevisiae gene, added by getModelFromHomology
- L-glutamate + oxaloacetate → 2-oxoglutarate + L-aspartate in the mitochondrion. aspartate transaminase (EC 2.6.1.1), encoded by YALI0B02178g or YALI0F29337g. PMID 1482685. Reaction included due to orthology with S. cerevisiae gene
- 2-oxoglutarate + erythro-4-hydroxy-L-glutamic acid → L-glutamate + 4-hydroxy-2-oxoglutarate in the mitochondrion. L-erythro-4-hydroxyglutamate:2-oxoglutarate aminotransferase (EC 2.6.1.1), encoded by YALI0B02178g or YALI0F29337g. Reaction included due to orthology with S. cerevisiae gene
- 2-oxoglutarate + L-aspartate ⇌ L-glutamate + oxaloacetate in the peroxisome. aspartate transaminase (EC 2.6.1.1), encoded by YALI0B02178g or YALI0F29337g. PMID 9288922. Reaction included due to bidirectional BLAST with S. cerevisiae gene, added by getModelFromHomology
- 3-(4-hydroxyphenyl)pyruvate + L-glutamate → 2-oxoglutarate + L-tyrosine in the peroxisome. tyrosine transaminase (EC 2.6.1.1), encoded by YALI0B02178g or YALI0F29337g. Reaction included due to bidirectional BLAST with S. cerevisiae gene, added by getModelFromHomology
- 2-oxoglutarate + erythro-4-hydroxy-L-glutamic acid → 4-hydroxy-2-oxoglutarate + L-glutamate in the peroxisome. L-erythro-4-hydroxyglutamate:2-oxoglutarate aminotransferase (EC 2.6.1.1), encoded by YALI0B02178g or YALI0F29337g. Reaction included due to bidirectional BLAST with S. cerevisiae gene, added by getModelFromHomology